A KEGG organism pathway
Organism: Methanothrix thermoacetophila (Prokaryotes > Archaea > Methanobacteriota > Methanothrix)
Derived from the reference map by orthology, which does not show that the pathway is active here.

Reaction sequence 1
(1) 2-Oxoglutarate + Acetyl-CoA => (R)-2-Hydroxybutane-1,2,4-tricarboxylate. Acetyl-CoA + H2O + 2-Oxoglutarate <=> (R)-2-Hydroxybutane-1,2,4-tricarboxylate + CoA (R00271, EC 2.3.3.14). Catalysed by methanogen homocitrate synthase: Mthe_1533.
(2) (R)-2-Hydroxybutane-1,2,4-tricarboxylate => (Z)-But-1-ene-1,2,4-tricarboxylate. (R)-2-Hydroxybutane-1,2,4-tricarboxylate <=> (Z)-But-1-ene-1,2,4-tricarboxylate + H2O (R03444, EC 4.2.1.114). Catalysed by methanogen homoaconitase large subunit: Mthe_0788; methanogen homoaconitase small subunit: Mthe_0853.
(3) (Z)-But-1-ene-1,2,4-tricarboxylate => Homoisocitrate. Homoisocitrate <=> (Z)-But-1-ene-1,2,4-tricarboxylate + H2O (R04371, EC 4.2.1.114). Catalysed by methanogen homoaconitase large subunit: Mthe_0788; methanogen homoaconitase small subunit: Mthe_0853.
* Alternative to steps 2-3: (R)-2-Hydroxybutane-1,2,4-tricarboxylate <=> Homoisocitrate (R09720, EC 4.2.1.114). Catalysed by methanogen homoaconitase large subunit: Mthe_0788; methanogen homoaconitase small subunit: Mthe_0853.
(4) Homoisocitrate => 2-Oxoadipate. Homoisocitrate + NAD+ <=> 2-Oxoadipate + CO2 + NADH + H+ (R01934, EC 1.1.1.87). Catalysed by methanogen homoisocitrate dehydrogenase: Mthe_0855.
(5) 2-Oxoadipate + Acetyl-CoA => (R)-(Homo)2-citrate. 2-Oxoadipate + Acetyl-CoA + H2O <=> (R)-(Homo)2-citrate + CoA (R08331, EC 2.3.3.-). Catalysed by methanogen homocitrate synthase: Mthe_1533.
(6) (R)-(Homo)2-citrate => cis-(Homo)2-aconitate. (R)-(Homo)2-citrate <=> cis-(Homo)2-aconitate + H2O (R10392, EC 4.2.1.114). Catalysed by methanogen homoaconitase large subunit: Mthe_0788; methanogen homoaconitase small subunit: Mthe_0853.
(7) cis-(Homo)2-aconitate => (-)-threo-Iso(homo)2-citrate. cis-(Homo)2-aconitate + H2O <=> (-)-threo-Iso(homo)2-citrate (R10393, EC 4.2.1.114). Catalysed by methanogen homoaconitase large subunit: Mthe_0788; methanogen homoaconitase small subunit: Mthe_0853.
* Alternative to steps 6-7: (R)-(Homo)2-citrate <=> (-)-threo-Iso(homo)2-citrate (R10391, EC 4.2.1.114). Catalysed by methanogen homoaconitase large subunit: Mthe_0788; methanogen homoaconitase small subunit: Mthe_0853.
(8) (-)-threo-Iso(homo)2-citrate => 2-Oxopimelate. (-)-threo-Iso(homo)2-citrate + NAD+ <=> 2-Oxopimelate + CO2 + NADH + H+ (R08214, EC 1.1.1.-). Catalysed by methanogen homoisocitrate dehydrogenase: Mthe_0855.
(9) 2-Oxopimelate + Acetyl-CoA => (R)-(Homo)3-citrate. 2-Oxopimelate + Acetyl-CoA + H2O <=> (R)-(Homo)3-citrate + CoA (R08332, EC 2.3.3.-). Catalysed by methanogen homocitrate synthase: Mthe_1533.
(10) (R)-(Homo)3-citrate => cis-(Homo)3-aconitate. (R)-(Homo)3-citrate <=> cis-(Homo)3-aconitate + H2O (R10395, EC 4.2.1.114). Catalysed by methanogen homoaconitase large subunit: Mthe_0788; methanogen homoaconitase small subunit: Mthe_0853.
(11) cis-(Homo)3-aconitate => (-)-threo-Iso(homo)3-citrate. cis-(Homo)3-aconitate + H2O <=> (-)-threo-Iso(homo)3-citrate (R10396, EC 4.2.1.114). Catalysed by methanogen homoaconitase large subunit: Mthe_0788; methanogen homoaconitase small subunit: Mthe_0853.
* Alternative to steps 10-11: (R)-(Homo)3-citrate <=> (-)-threo-Iso(homo)3-citrate (R10394, EC 4.2.1.114). Catalysed by methanogen homoaconitase large subunit: Mthe_0788; methanogen homoaconitase small subunit: Mthe_0853.
(12) (-)-threo-Iso(homo)3-citrate => 2-Oxosuberate. (-)-threo-Iso(homo)3-citrate + NAD+ <=> 2-Oxosuberate + CO2 + NADH + H+ (R08215, EC 1.1.1.-). Catalysed by methanogen homoisocitrate dehydrogenase: Mthe_0855.

Reaction sequence 2
(1) L-Glutamine => Carbamoyl phosphate. 2 ATP + L-Glutamine + HCO3- + H2O <=> 2 ADP + Orthophosphate + L-Glutamate + Carbamoyl phosphate (R00575, EC 6.3.5.5). Catalysed by carbamoyl-phosphate synthase large subunit: Mthe_1254; carbamoyl-phosphate synthase small subunit: Mthe_1255.
(2) Carbamoyl phosphate => N-Carbamoyl-L-aspartate. Carbamoyl phosphate + L-Aspartate <=> Orthophosphate + N-Carbamoyl-L-aspartate (R01397, EC 2.1.3.2). Catalysed by aspartate carbamoyltransferase catalytic subunit: Mthe_1256; aspartate carbamoyltransferase regulatory subunit: Mthe_1257.
(3) N-Carbamoyl-L-aspartate => (S)-Dihydroorotate. (S)-Dihydroorotate + H2O <=> N-Carbamoyl-L-aspartate (R01993, EC 3.5.2.3). Catalysed by dihydroorotase: Mthe_1113.
(4) (S)-Dihydroorotate => Orotate. (S)-Dihydroorotate + NAD+ <=> Orotate + H+ + NADH (R01869, EC 1.3.1.14). Catalysed by dihydroorotate dehydrogenase electron transfer subunit: Mthe_0451; dihydroorotate dehydrogenase (NAD+) catalytic subunit: Mthe_0450.
(5) Orotate + 5-Phospho-alpha-D-ribose 1-diphosphate => Orotidine 5'-phosphate. Orotidine 5'-phosphate + Diphosphate <=> Orotate + 5-Phospho-alpha-D-ribose 1-diphosphate (R01870, EC 2.4.2.10). Catalysed by orotate phosphoribosyltransferase: Mthe_1305.
(6) Orotidine 5'-phosphate => UMP. Orotidine 5'-phosphate <=> UMP + CO2 (R00965, EC 4.1.1.23). Catalysed by orotidine-5'-phosphate decarboxylase: Mthe_0629.

Reaction sequence 3
(1) 5-Amino-6-(1-D-ribitylamino)uracil => 5-Amino-5-(4-hydroxybenzyl)-6-(D-ribitylimino)-5,6-dihydrouracil. 5-Amino-6-(1-D-ribitylamino)uracil + L-Tyrosine + S-Adenosyl-L-methionine <=> 5-Amino-5-(4-hydroxybenzyl)-6-(D-ribitylimino)-5,6-dihydrouracil + Iminoglycine + L-Methionine + 5'-Deoxyadenosine (R12161, EC 2.5.1.147). Catalysed by 5-amino-6-(D-ribitylamino)uracil---L-tyrosine 4-hydroxyphenyl transferase: Mthe_0284.
(2) 5-Amino-5-(4-hydroxybenzyl)-6-(D-ribitylimino)-5,6-dihydrouracil => 7,8-Didemethyl-8-hydroxy-5-deazariboflavin. 5-Amino-5-(4-hydroxybenzyl)-6-(D-ribitylimino)-5,6-dihydrouracil + S-Adenosyl-L-methionine <=> 7,8-Didemethyl-8-hydroxy-5-deazariboflavin + Ammonia + L-Methionine + 5'-Deoxyadenosine (R12162, EC 4.3.1.32). Catalysed by 7,8-didemethyl-8-hydroxy-5-deazariboflavin synthase: Mthe_0221.
(3) New starting compound: (2S)-2-Phospholactate => (2S)-Lactyl-2-diphospho-5'-guanosine. (2S)-2-Phospholactate + GTP <=> (2S)-Lactyl-2-diphospho-5'-guanosine + Diphosphate (R09397, EC 2.7.7.68). Catalysed by 2-phospho-L-lactate/phosphoenolpyruvate guanylyltransferase: Mthe_0159.
(4) (2S)-Lactyl-2-diphospho-5'-guanosine + 7,8-Didemethyl-8-hydroxy-5-deazariboflavin => Coenzyme F420-0. 7,8-Didemethyl-8-hydroxy-5-deazariboflavin + (2S)-Lactyl-2-diphospho-5'-guanosine <=> Coenzyme F420-0 + GMP (R09398, EC 2.7.8.28). Catalysed by LPPG:FO 2-phospho-L-lactate transferase: Mthe_1438.
(5) Coenzyme F420-0 => Coenzyme F420-1. Coenzyme F420-0 + GTP + L-Glutamate <=> Coenzyme F420-1 + GDP + Orthophosphate (R09399, EC 6.3.2.31). Catalysed by coenzyme F420-0:L-glutamate ligase / coenzyme F420-1:gamma-L-glutamate ligase: Mthe_0158.
(6) Coenzyme F420-1 => Coenzyme F420. Coenzyme F420-1 + GTP + L-Glutamate <=> Coenzyme F420 + GDP + Orthophosphate (R09400, EC 6.3.2.34). Catalysed by coenzyme F420-0:L-glutamate ligase / coenzyme F420-1:gamma-L-glutamate ligase: Mthe_0158.

Reaction sequence 4
(1) UMP <=> UDP. ATP + UMP <=> ADP + UDP (R00158, EC 2.7.4.22). Catalysed by uridylate kinase: Mthe_1152.
(2) UDP <=> UTP. ATP + UDP <=> ADP + UTP (R00156, EC 2.7.4.6). Catalysed by nucleoside-diphosphate kinase: Mthe_0334.
(3) UTP => CTP. ATP + UTP + Ammonia <=> ADP + Orthophosphate + CTP (R00571, EC 6.3.4.2). Catalysed by CTP synthase: Mthe_0862. Alternatively: ATP + UTP + L-Glutamine + H2O <=> ADP + Orthophosphate + CTP + L-Glutamate (R00573, EC 6.3.4.2). Catalysed by CTP synthase: Mthe_0862.
(4) CTP <=> CDP. ATP + CDP <=> ADP + CTP (R00570, EC 2.7.4.6). Catalysed by nucleoside-diphosphate kinase: Mthe_0334.

Reaction sequence 5
(1) GTP => (8S)-3',8-Cyclo-7,8-dihydroguanosine 5'-triphosphate. GTP + S-Adenosyl-L-methionine + Reduced acceptor <=> (8S)-3',8-Cyclo-7,8-dihydroguanosine 5'-triphosphate + 5'-Deoxyadenosine + L-Methionine + Acceptor (R09394, EC 4.1.99.22). Catalysed by GTP 3',8-cyclase: Mthe_1148.
(2) (8S)-3',8-Cyclo-7,8-dihydroguanosine 5'-triphosphate => Precursor Z. (8S)-3',8-Cyclo-7,8-dihydroguanosine 5'-triphosphate + H2O <=> Precursor Z + Diphosphate (R11372, EC 4.6.1.17). Catalysed by cyclic pyranopterin monophosphate synthase: Mthe_1092.
(3) Precursor Z => Molybdopterin. Precursor Z + 2 Thiocarboxy-[sulfur-carrier protein] <=> Molybdopterin + 2 Sulfur-carrier protein (R09395, EC 2.8.1.12). Catalysed by molybdopterin synthase catalytic subunit: Mthe_0010.
(4) Molybdopterin => Adenylated molybdopterin. ATP + Molybdopterin <=> Diphosphate + Adenylated molybdopterin (R09726, EC 2.7.7.75). Catalysed by molybdopterin adenylyltransferase: Mthe_0306.
(5) Adenylated molybdopterin => Molybdoenzyme molybdenum cofactor. Adenylated molybdopterin + Molybdate <=> Molybdoenzyme molybdenum cofactor + AMP + H2O (R09735, EC 2.10.1.1). Catalysed by molybdopterin molybdotransferase: Mthe_0160, Mthe_0386.

Reaction sequence 6 (genes listed for only part of it)
(1) Glycine + NAD+ => ADP-5-ethyl-4-methylthiazole-2-carboxylate. NAD+ + Glycine + Hydrogen sulfide <=> Nicotinamide + ADP-5-ethyl-4-methylthiazole-2-carboxylate + 3 H2O (R12026, EC 2.4.2.59). Catalysed by sulfide-dependent adenosine diphosphate thiazole synthase: Mthe_1121.
(2) ADP-5-ethyl-4-methylthiazole-2-carboxylate => 2-(2-Carboxy-4-methylthiazol-5-yl)ethyl phosphate. Reaction R10711. No gene is listed for this step.
(3) New starting compound: Aminoimidazole ribotide => 4-Amino-2-methyl-5-(phosphooxymethyl)pyrimidine. Aminoimidazole ribotide + S-Adenosyl-L-methionine <=> 4-Amino-2-methyl-5-(phosphooxymethyl)pyrimidine + 5'-Deoxyadenosine + L-Methionine + Formate + CO (R03472, EC 4.1.99.17). Catalysed by phosphomethylpyrimidine synthase: Mthe_0315, Mthe_1173.
(4) 4-Amino-2-methyl-5-(phosphooxymethyl)pyrimidine => 4-Amino-5-hydroxymethyl-2-methylpyrimidine diphosphate. ATP + 4-Amino-2-methyl-5-(phosphooxymethyl)pyrimidine <=> ADP + 4-Amino-5-hydroxymethyl-2-methylpyrimidine diphosphate (R04509, EC 2.7.4.7). Catalysed by hydroxymethylpyrimidine kinase / phosphomethylpyrimidine kinase / thiamine-phosphate diphosphorylase: Mthe_0828.
(5) 4-Amino-5-hydroxymethyl-2-methylpyrimidine diphosphate + 2-(2-Carboxy-4-methylthiazol-5-yl)ethyl phosphate => Thiamin monophosphate. 4-Amino-5-hydroxymethyl-2-methylpyrimidine diphosphate + 2-(2-Carboxy-4-methylthiazol-5-yl)ethyl phosphate <=> Thiamin monophosphate + Diphosphate + CO2 (R10712, EC 2.5.1.3). Catalysed by hydroxymethylpyrimidine kinase / phosphomethylpyrimidine kinase / thiamine-phosphate diphosphorylase: Mthe_0828.
(6) Thiamin monophosphate => Thiamin diphosphate. ATP + Thiamin monophosphate <=> ADP + Thiamin diphosphate (R00617, EC 2.7.4.16). Catalysed by thiamine-monophosphate kinase: Mthe_1093.

Reaction sequence 7
(1) IMP => N6-(1,2-Dicarboxyethyl)-AMP. GTP + IMP + L-Aspartate <=> GDP + Orthophosphate + N6-(1,2-Dicarboxyethyl)-AMP (R01135, EC 6.3.4.4). Catalysed by adenylosuccinate synthase: Mthe_1304.
(2) N6-(1,2-Dicarboxyethyl)-AMP => AMP. N6-(1,2-Dicarboxyethyl)-AMP <=> Fumarate + AMP (R01083, EC 4.3.2.2). Catalysed by adenylosuccinate lyase: Mthe_1218.
(3) AMP => ADP. ATP + AMP <=> 2 ADP (R00127, EC 2.7.4.3). Catalysed by adenylate kinase: Mthe_1504; adenylate kinase: Mthe_0311.
(4) ADP => ATP. ATP + NDP <=> ADP + Nucleoside triphosphate (R00331, EC 2.7.4.6). Catalysed by nucleoside-diphosphate kinase: Mthe_0334.

Reaction sequence 8
(1) Sirohydrochlorin => Nickel-sirohydrochlorin. Sirohydrochlorin + Nickel(2+) <=> Nickel-sirohydrochlorin + 2 H+ (R11626, EC 4.99.1.11). Catalysed by sirohydrochlorin cobalto/nickelchelatase: Mthe_0104.
(2) Nickel-sirohydrochlorin => Nickel-sirohydrochlorin a,c-diamide. Nickel-sirohydrochlorin + 2 ATP + 2 L-Glutamine + 2 H2O <=> Nickel-sirohydrochlorin a,c-diamide + 2 ADP + 2 L-Glutamate + 2 Orthophosphate (R11627, EC 6.3.5.12). Catalysed by Ni-sirohydrochlorin a,c-diamide synthase: Mthe_1179.
(3) Nickel-sirohydrochlorin a,c-diamide => 15,17(3)-Seco-F430-17(3)-acid. ATP + Nickel-sirohydrochlorin a,c-diamide + 3 Reduced acceptor + H2O <=> ADP + Orthophosphate + 15,17(3)-Seco-F430-17(3)-acid + 3 Acceptor (R11628, EC 6.3.3.7). Catalysed by Ni-sirohydrochlorin a,c-diamide reductive cyclase subunit CfbC: Mthe_1178; Ni-sirohydrochlorin a,c-diamide reductive cyclase subunit CfbD: Mthe_0106.
(4) 15,17(3)-Seco-F430-17(3)-acid => Coenzyme F430. 15,17(3)-Seco-F430-17(3)-acid + ATP <=> Coenzyme F430 + ADP + Orthophosphate (R11629, EC 6.4.1.9). Catalysed by coenzyme F430 synthetase: Mthe_0105.

Reaction sequence 9
(1) Siroheme => 12,18-Didecarboxysiroheme. Siroheme <=> 12,18-Didecarboxysiroheme + 2 CO2 (R12000, EC 4.1.1.111). Catalysed by siroheme decarboxylase: Mthe_0047, Mthe_1134.
(2) 12,18-Didecarboxysiroheme <=> Fe-coproporphyrin III (R12001). Catalysed by Fe-coproporphyrin III synthase: Mthe_1123.
(3) Fe-coproporphyrin III => Heme. Fe-coproporphyrin III + 2 S-Adenosyl-L-methionine <=> Heme + 2 CO2 + 2 5'-Deoxyadenosine + 2 L-Methionine (R12002, EC 1.3.98.6). Catalysed by AdoMet-dependent heme synthase: Mthe_1135.

Reaction sequence 10 (genes listed for only part of it)
(1) Uroporphyrinogen III => Precorrin 2. 2 S-Adenosyl-L-methionine + Uroporphyrinogen III <=> 2 S-Adenosyl-L-homocysteine + Precorrin 2 (R03194, EC 2.1.1.107). Catalysed by uroporphyrinogen III methyltransferase / synthase: Mthe_1124.
(2) Precorrin 2 => Sirohydrochlorin. Reaction R03947. No gene is listed for this step.
(3) Sirohydrochlorin => Cobalt-sirohydrochlorin. Sirohydrochlorin + Cobalt ion <=> Cobalt-sirohydrochlorin + 2 H+ (R05807, EC 4.99.1.3). Catalysed by sirohydrochlorin cobalto/nickelchelatase: Mthe_0104.
(4) Cobalt-sirohydrochlorin => Cobalt-factor III. Cobalt-sirohydrochlorin + S-Adenosyl-L-methionine <=> Cobalt-factor III + S-Adenosyl-L-homocysteine (R05808, EC 2.1.1.151). Catalysed by precorrin-2/cobalt-factor-2 C20-methyltransferase: Mthe_0147.
(5) Cobalt-factor III => Cobalt-precorrin 4. S-Adenosyl-L-methionine + Cobalt-factor III + Reduced acceptor <=> S-Adenosyl-L-homocysteine + Cobalt-precorrin 4 + Acceptor (R11580, EC 2.1.1.272). Catalysed by precorrin-3B C17-methyltransferase / cobalt-factor III methyltransferase: Mthe_0144.
(6) Cobalt-precorrin 4 => Cobalt-precorrin 5A. Cobalt-precorrin 4 + S-Adenosyl-L-methionine <=> Cobalt-precorrin 5A + S-Adenosyl-L-homocysteine (R05810, EC 2.1.1.271). Catalysed by precorrin-4/cobalt-precorrin-4 C11-methyltransferase: Mthe_0146.
(7) Cobalt-precorrin 5A => Cobalt-precorrin 5B. Cobalt-precorrin 5A + H2O <=> Cobalt-precorrin 5B + Acetaldehyde (R07772, EC 3.7.1.12). Catalysed by cobalt-precorrin 5A hydrolase: Mthe_0145.
(8) Cobalt-precorrin 5B => Cobalt-precorrin 6. Cobalt-precorrin 5B + S-Adenosyl-L-methionine <=> Cobalt-precorrin 6 + S-Adenosyl-L-homocysteine (R07773, EC 2.1.1.195). Catalysed by cobalt-precorrin-5B (C1)-methyltransferase: Mthe_0142.
(9) Cobalt-precorrin 6 => Cobalt-dihydro-precorrin 6. Reaction R05812. No gene is listed for this step.
(10) Cobalt-dihydro-precorrin 6 => Cobalt-precorrin 7. Cobalt-dihydro-precorrin 6 + S-Adenosyl-L-methionine <=> Cobalt-precorrin 7 + S-Adenosyl-L-homocysteine + CO2 (R07774, EC 2.1.1.196). Catalysed by cobalt-precorrin-6B (C15)-methyltransferase: Mthe_0148.
(11) Cobalt-precorrin 7 => Cobalt-precorrin 8. Cobalt-precorrin 7 + S-Adenosyl-L-methionine <=> Cobalt-precorrin 8 + S-Adenosyl-L-homocysteine (R07775, EC 2.1.1.289). Catalysed by cobalt-precorrin-7 (C5)-methyltransferase: Mthe_0141.
(12) Cobalt-precorrin 8 <=> Cobyrinate (R05814, EC 5.4.99.60). Catalysed by precorrin-8X/cobalt-precorrin-8 methylmutase: Mthe_0143.
(13) Cobyrinate => Cob(II)yrinate a,c diamide. Cobyrinate + 2 L-Glutamine + 2 ATP + 2 H2O <=> Cob(II)yrinate a,c diamide + 2 L-Glutamate + 2 ADP + 2 Orthophosphate (R05815, EC 6.3.5.11). Catalysed by cobyrinic acid a,c-diamide synthase: Mthe_1001.

Reaction sequence 11 (genes listed for only part of it)
(1) Uroporphyrinogen III => Precorrin 2. Reaction R03194 (Mthe_1124), as in step 1 of reaction sequence 10.
(2) Precorrin 2 => Precorrin 3A. S-Adenosyl-L-methionine + Precorrin 2 <=> S-Adenosyl-L-homocysteine + Precorrin 3A + H+ (R03948, EC 2.1.1.130). Catalysed by precorrin-2/cobalt-factor-2 C20-methyltransferase: Mthe_0147.
(3) Precorrin 3A => Precorrin 3B. Reaction R05217. No gene is listed for this step.
(4) Precorrin 3B => Precorrin 4. S-Adenosyl-L-methionine + Precorrin 3B <=> S-Adenosyl-L-homocysteine + Precorrin 4 (R05180, EC 2.1.1.131). Catalysed by precorrin-3B C17-methyltransferase / cobalt-factor III methyltransferase: Mthe_0144.
(5) Precorrin 4 => Precorrin 5. S-Adenosyl-L-methionine + Precorrin 4 <=> S-Adenosyl-L-homocysteine + Precorrin 5 (R05181, EC 2.1.1.133). Catalysed by precorrin-4/cobalt-precorrin-4 C11-methyltransferase: Mthe_0146.
(6) Precorrin 5 => Precorrin 6X. Reaction R05219. No gene is listed for this step.
(7) Precorrin 6X => Precorrin 6Y. Reaction R05150. No gene is listed for this step.
(8) Precorrin 6Y => Precorrin 8X. Reaction R05149. No gene is listed for this step.
(9) Precorrin 8X <=> Hydrogenobyrinate (R05177, EC 5.4.99.61). Catalysed by precorrin-8X/cobalt-precorrin-8 methylmutase: Mthe_0143.
(10) Hydrogenobyrinate => Hydrogenobyrinate a,c diamide. Hydrogenobyrinate + 2 L-Glutamine + 2 ATP + 2 H2O <=> Hydrogenobyrinate a,c diamide + 2 Orthophosphate + 2 L-Glutamate + 2 ADP (R05224, EC 6.3.5.9). Catalysed by cobyrinic acid a,c-diamide synthase: Mthe_1001.
(11) Hydrogenobyrinate a,c diamide => Cob(II)yrinate a,c diamide. Hydrogenobyrinate a,c diamide + Cobalt ion + ATP + H2O <=> Cob(II)yrinate a,c diamide + Orthophosphate + ADP + H+ (R05227, EC 6.6.1.2). Catalysed by cobaltochelatase CobN: Mthe_0434, Mthe_0441, Mthe_0835, Mthe_0878, Mthe_1598.

Reaction sequence 12 (genes listed for only part of it)
(1) L-Glutamate => L-Glutamyl-tRNA(Glu). tRNA(Glu) + L-Glutamate + ATP <=> L-Glutamyl-tRNA(Glu) + Diphosphate + AMP (R05578, EC 6.1.1.17). Catalysed by glutamyl-tRNA synthetase: Mthe_1466.
(2) L-Glutamyl-tRNA(Glu) => (S)-4-Amino-5-oxopentanoate. L-Glutamyl-tRNA(Glu) + NADPH + H+ <=> (S)-4-Amino-5-oxopentanoate + tRNA(Glu) + NADP+ (R04109, EC 1.2.1.70). Catalysed by glutamyl-tRNA reductase: Mthe_0049.
(3) (S)-4-Amino-5-oxopentanoate => 5-Aminolevulinate. 5-Aminolevulinate <=> (S)-4-Amino-5-oxopentanoate (R02272, EC 5.4.3.8). Catalysed by glutamate-1-semialdehyde 2,1-aminomutase: Mthe_1126.
(4) 5-Aminolevulinate => Porphobilinogen. 2 5-Aminolevulinate <=> Porphobilinogen + 2 H2O (R00036, EC 4.2.1.24). Catalysed by porphobilinogen synthase: Mthe_0050.
(5) Porphobilinogen => Hydroxymethylbilane. 4 Porphobilinogen + H2O <=> Hydroxymethylbilane + 4 Ammonia (R00084, EC 2.5.1.61). Catalysed by hydroxymethylbilane synthase: Mthe_1125.
(6) Hydroxymethylbilane => Uroporphyrinogen III. Hydroxymethylbilane <=> Uroporphyrinogen III + H2O (R03165, EC 4.2.1.75). Catalysed by uroporphyrinogen III methyltransferase / synthase: Mthe_1124.
(7) Uroporphyrinogen III => Coproporphyrinogen III. Reaction R03197. No gene is listed for this step.
(8) Coproporphyrinogen III => Protoporphyrinogen IX. Reaction R03220 or R06895. No gene is listed for this step.
(9) Protoporphyrinogen IX => Protoporphyrin. Reaction R03222 or R09489 or R12605. No gene is listed for this step.
(10) Protoporphyrin => Heme. Reaction R00310. No gene is listed for this step.

Reaction sequence 13 (genes listed for only part of it)
(1) L-Aspartate => Iminoaspartate. L-Aspartate + NAD+ <=> Iminoaspartate + NADH + H+ (R07410, EC 1.4.1.21). Catalysed by aspartate dehydrogenase: Mthe_0242. Alternatively: L-Aspartate + NADP+ <=> Iminoaspartate + NADPH + H+ (R07407, EC 1.4.1.21). Catalysed by aspartate dehydrogenase: Mthe_0242.
(2) Iminoaspartate => Quinolinate. Quinolinate + 2 H2O + Orthophosphate <=> Iminoaspartate + Glycerone phosphate (R04292, EC 2.5.1.72). Catalysed by quinolinate synthase: Mthe_0001.
(3) Quinolinate => Nicotinate D-ribonucleotide. Nicotinate D-ribonucleotide + Diphosphate + CO2 <=> Quinolinate + 5-Phospho-alpha-D-ribose 1-diphosphate (R03348, EC 2.4.2.19). Catalysed by nicotinate-nucleotide pyrophosphorylase (carboxylating): Mthe_0241.
(4) Nicotinate D-ribonucleotide => Deamino-NAD+. Reaction R03005. No gene is listed for this step.
(5) Deamino-NAD+ => NAD+. ATP + Deamino-NAD+ + L-Glutamine + H2O <=> AMP + Diphosphate + NAD+ + L-Glutamate (R00257, EC 6.3.5.1). Catalysed by NAD+ synthase (glutamine-hydrolysing): Mthe_0727.

Reaction sequence 14 (genes listed for only part of it)
(1) 3-Methyl-2-oxobutanoic acid => 2-Dehydropantoate. Reaction R01226. No gene is listed for this step.
(2) 2-Dehydropantoate => (R)-Pantoate. Reaction R02472. No gene is listed for this step.
(3) (R)-Pantoate => (R)-4-Phosphopantoate. ATP + (R)-Pantoate <=> ADP + (R)-4-Phosphopantoate (R09378, EC 2.7.1.169). Catalysed by pantoate kinase: Mthe_1433.
(4) (R)-4-Phosphopantoate => D-4'-Phosphopantothenate. ATP + (R)-4-Phosphopantoate + beta-Alanine <=> AMP + Diphosphate + D-4'-Phosphopantothenate (R09379, EC 6.3.2.36). Catalysed by 4-phosphopantoate---beta-alanine ligase: Mthe_1434.
(5) D-4'-Phosphopantothenate => (R)-4'-Phosphopantothenoyl-L-cysteine. CTP + D-4'-Phosphopantothenate + L-Cysteine <=> CMP + Diphosphate + (R)-4'-Phosphopantothenoyl-L-cysteine (R04231, EC 6.3.2.5). Catalysed by phosphopantothenoylcysteine decarboxylase / phosphopantothenate---cysteine ligase: Mthe_1432.
(6) (R)-4'-Phosphopantothenoyl-L-cysteine => Pantetheine 4'-phosphate. (R)-4'-Phosphopantothenoyl-L-cysteine <=> Pantetheine 4'-phosphate + CO2 (R03269, EC 4.1.1.36). Catalysed by phosphopantothenoylcysteine decarboxylase / phosphopantothenate---cysteine ligase: Mthe_1432.
(7) Pantetheine 4'-phosphate => Dephospho-CoA. ATP + Pantetheine 4'-phosphate <=> Diphosphate + Dephospho-CoA (R03035, EC 2.7.7.3). Catalysed by pantetheine-phosphate adenylyltransferase: Mthe_0790.
(8) Dephospho-CoA => CoA. GTP + Dephospho-CoA <=> GDP + CoA (R12608, EC 2.7.1.237). Catalysed by GTP-dependent dephospho-CoA kinase: Mthe_1323.

Reaction sequence 15 (genes listed for only part of it)
(1) D-Glyceraldehyde 3-phosphate => (5-Formylfuran-3-yl)methyl phosphate. (5-Formylfuran-3-yl)methyl phosphate + Orthophosphate + 2 H2O <=> 2 D-Glyceraldehyde 3-phosphate (R10935, EC 4.2.3.153). Catalysed by (5-formylfuran-3-yl)methyl phosphate synthase: Mthe_0348.
(2) (5-Formylfuran-3-yl)methyl phosphate => [5-(Aminomethyl)furan-3-yl]methyl phosphate. Reaction R11038. No gene is listed for this step.
(3) [5-(Aminomethyl)furan-3-yl]methyl phosphate => [5-(Aminomethyl)furan-3-yl]methyl diphosphate. [5-(Aminomethyl)furan-3-yl]methyl phosphate + ATP <=> [5-(Aminomethyl)furan-3-yl]methyl diphosphate + ADP (R11039, EC 2.7.4.31). Catalysed by 5-(aminomethyl)-3-furanmethanol phosphate kinase: Mthe_0839.
(4) New starting compound: L-Tyrosine => Tyramine. L-Tyrosine <=> Tyramine + CO2 (R00736, EC 4.1.1.25). Catalysed by tyrosine decarboxylase / aspartate 1-decarboxylase: Mthe_1636.
(5) Tyramine => gamma-Glutamyltyramine. ATP + Tyramine + L-Glutamate <=> ADP + Orthophosphate + gamma-Glutamyltyramine (R10902, EC 6.3.4.24). Catalysed by tyramine---L-glutamate ligase: Mthe_1641.
(6) [5-(Aminomethyl)furan-3-yl]methyl diphosphate + gamma-Glutamyltyramine => (4-{4-[2-(gamma-L-Glutamylamino)ethyl]phenoxymethyl}furan-2-yl)methanamine. [5-(Aminomethyl)furan-3-yl]methyl diphosphate + gamma-Glutamyltyramine <=> (4-{4-[2-(gamma-L-Glutamylamino)ethyl]phenoxymethyl}furan-2-yl)methanamine + Diphosphate (R11040, EC 2.5.1.131). Catalysed by (4-(4-[2-(gamma-L-glutamylamino)ethyl]phenoxymethyl)furan-2-yl)methanamine synthase: Mthe_0173.

Reaction sequence 16 (genes listed for only part of it)
(1) Tetrahydrofolate => 5,10-Methylenetetrahydrofolate. 5,10-Methylenetetrahydrofolate + Glycine + H2O <=> Tetrahydrofolate + L-Serine (R00945, EC 2.1.2.1). Catalysed by glycine hydroxymethyltransferase: Mthe_1241.
(2) 5,10-Methylenetetrahydrofolate <=> 5,10-Methenyltetrahydrofolate. 5,10-Methylenetetrahydrofolate + NADP+ <=> 5,10-Methenyltetrahydrofolate + NADPH (R01220, EC 1.5.1.5). Catalysed by methylenetetrahydrofolate dehydrogenase (NADP+) / methenyltetrahydrofolate cyclohydrolase: Mthe_1242.
(3) 5,10-Methenyltetrahydrofolate <=> 10-Formyltetrahydrofolate. 5,10-Methenyltetrahydrofolate + H2O <=> 10-Formyltetrahydrofolate + H+ (R01655, EC 3.5.4.9). Catalysed by methylenetetrahydrofolate dehydrogenase (NADP+) / methenyltetrahydrofolate cyclohydrolase: Mthe_1242.
(4) 10-Formyltetrahydrofolate => Tetrahydrofolate. Reaction R00943. No gene is listed for this step.

Further reactions
* GTP => 2,5-Diamino-6-(5-phospho-D-ribosylamino)pyrimidin-4(3H)-one. GTP + 4 H2O <=> Formate + 2,5-Diamino-6-(5-phospho-D-ribosylamino)pyrimidin-4(3H)-one + 2 Orthophosphate (R00425, EC 3.5.4.25). Catalysed by 3,4-dihydroxy 2-butanone 4-phosphate synthase / GTP cyclohydrolase II: Mthe_1632.
* D-Ribulose 5-phosphate => L-3,4-Dihydroxybutan-2-one 4-phosphate. D-Ribulose 5-phosphate <=> L-3,4-Dihydroxybutan-2-one 4-phosphate + Formate (R07281, EC 4.1.99.12). Catalysed by 3,4-dihydroxy 2-butanone 4-phosphate synthase / GTP cyclohydrolase II: Mthe_1632.
* 5-Amino-6-(1-D-ribitylamino)uracil + L-3,4-Dihydroxybutan-2-one 4-phosphate => 6,7-Dimethyl-8-(D-ribityl)lumazine. 5-Amino-6-(1-D-ribitylamino)uracil + L-3,4-Dihydroxybutan-2-one 4-phosphate <=> 6,7-Dimethyl-8-(D-ribityl)lumazine + 2 H2O + Orthophosphate (R04457, EC 2.5.1.78). Catalysed by 6,7-dimethyl-8-ribityllumazine synthase: Mthe_1307.
* 6,7-Dimethyl-8-(D-ribityl)lumazine => Riboflavin. 2 6,7-Dimethyl-8-(D-ribityl)lumazine <=> Riboflavin + 5-Amino-6-(1-D-ribitylamino)uracil (R00066, EC 2.5.1.9). Catalysed by riboflavin synthase: Mthe_0842.
* Adenylyl-[sulfur-carrier protein] => Thiocarboxy-[sulfur-carrier protein]. [Enzyme]-S-sulfanylcysteine + Adenylyl-[sulfur-carrier protein] + Reduced acceptor <=> AMP + Thiocarboxy-[sulfur-carrier protein] + [Enzyme]-cysteine + Acceptor (R07461, EC 2.8.1.4). Catalysed by tRNA uracil 4-sulfurtransferase: Mthe_0892.
* 4-Hydroxy-3-polyprenylbenzoate => 2-Polyprenylphenol. 2-Polyprenylphenol + CO2 <=> 4-Hydroxy-3-polyprenylbenzoate (R04985, EC 4.1.1.98). Catalysed by flavin prenyltransferase: Mthe_0501.
* Adenosyl cobyrinate a,c diamide => Adenosyl cobyrinate hexaamide. Adenosyl cobyrinate a,c diamide + 4 L-Glutamine + 4 ATP + 4 H2O <=> Adenosyl cobyrinate hexaamide + 4 L-Glutamate + 4 Orthophosphate + 4 ADP (R05225, EC 6.3.5.10). Catalysed by adenosylcobyric acid synthase: Mthe_0385.
* Adenosyl cobyrinate hexaamide => Adenosyl cobinamide. ATP + Adenosyl cobyrinate hexaamide + (R)-1-Aminopropan-2-ol <=> ADP + Orthophosphate + Adenosyl cobinamide (R07302, EC 6.3.1.10). Catalysed by adenosylcobinamide-phosphate synthase: Mthe_0295.
* Adenosyl cobyrinate hexaamide => Adenosyl cobinamide phosphate. Adenosyl cobyrinate hexaamide + D-1-Aminopropan-2-ol O-phosphate + ATP <=> Adenosyl cobinamide phosphate + ADP + Orthophosphate (R06529, EC 6.3.1.10). Catalysed by adenosylcobinamide-phosphate synthase: Mthe_0295.
* Adenosine-GDP-cobinamide + alpha-Ribazole => Cobamide coenzyme. Cobamide coenzyme + GMP <=> Adenosine-GDP-cobinamide + alpha-Ribazole (R05223, EC 2.7.8.26). Catalysed by adenosylcobinamide-GDP ribazoletransferase: Mthe_1017.
* 2,5-Diamino-6-(5-phospho-D-ribosylamino)pyrimidin-4(3H)-one => 2,5-Diamino-6-(5-phospho-D-ribitylamino)pyrimidin-4(3H)-one. 2,5-Diamino-6-(5-phospho-D-ribosylamino)pyrimidin-4(3H)-one + NADH + H+ <=> 2,5-Diamino-6-(5-phospho-D-ribitylamino)pyrimidin-4(3H)-one + NAD+ (R09375, EC 1.1.1.302). Catalysed by 2,5-diamino-6-(ribosylamino)-4(3H)-pyrimidinone 5'-phosphate reductase: Mthe_0604.
* 2,5-Diamino-6-(5-phospho-D-ribosylamino)pyrimidin-4(3H)-one => 2,5-Diamino-6-(5-phospho-D-ribitylamino)pyrimidin-4(3H)-one. 2,5-Diamino-6-(5-phospho-D-ribosylamino)pyrimidin-4(3H)-one + NADPH + H+ <=> 2,5-Diamino-6-(5-phospho-D-ribitylamino)pyrimidin-4(3H)-one + NADP+ (R09376, EC 1.1.1.302). Catalysed by 2,5-diamino-6-(ribosylamino)-4(3H)-pyrimidinone 5'-phosphate reductase: Mthe_0604.
* L-Formylkynurenine => L-Kynurenine. L-Formylkynurenine + H2O <=> Formate + L-Kynurenine (R01959, EC 3.5.1.9). Catalysed by arylformamidase: Mthe_0383.
* 6-(Hydroxymethyl)-7,8-dihydropterin => Dihydropteroate. 6-(Hydroxymethyl)-7,8-dihydropterin + 4-Aminobenzoate <=> Dihydropteroate + H2O (R03066, EC 2.5.1.15). Catalysed by dihydropteroate synthase: Mthe_1468.
* 6-Hydroxymethyl-7,8-dihydropterin diphosphate => Dihydropteroate. 6-Hydroxymethyl-7,8-dihydropterin diphosphate + 4-Aminobenzoate <=> Diphosphate + Dihydropteroate (R03067, EC 2.5.1.15). Catalysed by dihydropteroate synthase: Mthe_1468.
* D-Glucose 1-phosphate => UDP-glucose. UTP + D-Glucose 1-phosphate <=> Diphosphate + UDP-glucose (R00289, EC 2.7.7.9). Catalysed by UTP--glucose-1-phosphate uridylyltransferase: Mthe_1080.
* UDP-glucose => UDP-glucuronate. UDP-glucose + H2O + 2 NAD+ <=> UDP-glucuronate + 2 NADH + 2 H+ (R00286, EC 1.1.1.22). Catalysed by UDPglucose 6-dehydrogenase: Mthe_0952, Mthe_1081.
* 3-Sulfopyruvate => Sulfoacetaldehyde. 3-Sulfopyruvate <=> Sulfoacetaldehyde + CO2 (R05774, EC 4.1.1.79). Catalysed by sulfopyruvate decarboxylase subunit alpha: Mthe_1623; sulfopyruvate decarboxylase subunit beta: Mthe_1624.
* L-Valine <=> 3-Methyl-2-oxobutanoic acid. L-Valine + 2-Oxoglutarate <=> 3-Methyl-2-oxobutanoic acid + L-Glutamate (R01214, EC 2.6.1.42). Catalysed by branched-chain amino acid aminotransferase: Mthe_1306.
* L-Aspartate => beta-Alanine. L-Aspartate <=> beta-Alanine + CO2 (R00489, EC 4.1.1.11). Catalysed by tyrosine decarboxylase / aspartate 1-decarboxylase: Mthe_1636.
* D-Ribose 5-phosphate + D-Glyceraldehyde 3-phosphate + L-Glutamine => Pyridoxal phosphate. D-Ribose 5-phosphate + D-Glyceraldehyde 3-phosphate + L-Glutamine <=> Pyridoxal phosphate + L-Glutamate + 3 H2O + Orthophosphate (R10089, EC 4.3.3.6). Catalysed by pyridoxal 5'-phosphate synthase pdxS subunit: Mthe_0919; pyridoxal 5'-phosphate synthase pdxT subunit: Mthe_0920.
* Phylloquinone => Phylloquinol. Phylloquinone + NADH + H+ <=> Phylloquinol + NAD+ (R03816, EC 1.6.5.2). Catalysed by NAD(P)H dehydrogenase (quinone): Mthe_1261.
* 7,8-Dihydroneopterin 3'-triphosphate => 6-Pyruvoyltetrahydropterin. 7,8-Dihydroneopterin 3'-triphosphate <=> 6-Pyruvoyltetrahydropterin + Triphosphate (R04286, EC 4.2.3.12). Catalysed by 6-pyruvoyltetrahydropterin/6-carboxytetrahydropterin synthase: Mthe_0437.
* 4-Methyl-5-(2-phosphooxyethyl)thiazole + 4-Amino-5-hydroxymethyl-2-methylpyrimidine diphosphate => Thiamin monophosphate. 4-Amino-5-hydroxymethyl-2-methylpyrimidine diphosphate + 4-Methyl-5-(2-phosphooxyethyl)thiazole <=> Diphosphate + Thiamin monophosphate (R03223, EC 2.5.1.3). Catalysed by hydroxymethylpyrimidine kinase / phosphomethylpyrimidine kinase / thiamine-phosphate diphosphorylase: Mthe_0828.
* Menaquinone => Menaquinol. Menaquinone + H+ + NADH <=> Menaquinol + NAD+ (R02964, EC 1.6.5.2). Catalysed by NAD(P)H dehydrogenase (quinone): Mthe_1261.
* NAD+ => NADP+. ATP + NAD+ <=> ADP + NADP+ (R00104, EC 2.7.1.23). Catalysed by NAD+ kinase: Mthe_0840.
* 6-Hydroxymethyl-7,8-dihydropterin diphosphate => N-[(7,8-Dihydropterin-6-yl)methyl]-4-(beta-D-ribofuranosyl)aniline 5'-phosphate. 6-Hydroxymethyl-7,8-dihydropterin diphosphate + 4-(beta-D-Ribofuranosyl)aniline 5'-phosphate <=> N-[(7,8-Dihydropterin-6-yl)methyl]-4-(beta-D-ribofuranosyl)aniline 5'-phosphate + Diphosphate (R10339, EC 2.5.1.105). Catalysed by 7,8-dihydropterin-6-yl-methyl-4-(beta-D-ribofuranosyl)aminobenzene 5'-phosphate synthase: Mthe_0561.
* 4-Amino-5-hydroxymethyl-2-methylpyrimidine => 4-Amino-2-methyl-5-(phosphooxymethyl)pyrimidine. ATP + 4-Amino-5-hydroxymethyl-2-methylpyrimidine <=> ADP + 4-Amino-2-methyl-5-(phosphooxymethyl)pyrimidine (R03471, EC 2.7.1.49). Catalysed by hydroxymethylpyrimidine kinase / phosphomethylpyrimidine kinase / thiamine-phosphate diphosphorylase: Mthe_0828.
* L-Methionine => S-Adenosyl-L-methionine. Orthophosphate + Diphosphate + S-Adenosyl-L-methionine <=> ATP + L-Methionine + H2O (R00177, EC 2.5.1.6). Catalysed by S-adenosylmethionine synthetase: Mthe_0726, Mthe_1403.
* 5,6,7,8-Tetrahydromethanopterin => Tetrahydrosarcinapterin. ATP + 5,6,7,8-Tetrahydromethanopterin + L-Glutamate <=> ADP + Orthophosphate + Tetrahydrosarcinapterin (R09594, EC 6.3.2.33). Catalysed by tetrahydromethanopterin:alpha-L-glutamate ligase: Mthe_1118.
* L-Cysteine => [Enzyme]-S-sulfanylcysteine. [Enzyme]-cysteine + L-Cysteine <=> [Enzyme]-S-sulfanylcysteine + L-Alanine (R07460, EC 2.8.1.7). Catalysed by cysteine desulfurase: Mthe_0872.
* 7,8-Dihydromethanopterin => 5,6,7,8-Tetrahydromethanopterin. 5,6,7,8-Tetrahydromethanopterin + Acceptor <=> 7,8-Dihydromethanopterin + Reduced acceptor (R10802, EC 1.5.99.15). Catalysed by dihydromethanopterin reductase (acceptor): Mthe_1166.

Name of this pathway: Biosynthesis of cofactors - Methanothrix thermoacetophila
KEGG pathway mtp01240
Class: Pathway map

Modules complete in this genome
* Adenine ribonucleotide biosynthesis, IMP => ADP,ATP (M00049)
* De novo pyrimidine biosynthesis, glutamine (+ PRPP) => UMP (M00051)
* Pyrimidine ribonucleotide biosynthesis, UMP => UDP/UTP,CDP/CTP (M00052)
* F420 biosynthesis, archaea (M00378)
* 2-Oxocarboxylic acid chain extension, 2-oxoglutarate => 2-oxoadipate => 2-oxopimelate => 2-oxosuberate (M00608)
* Heme biosynthesis, archaea, siroheme => heme (M00847)
* Coenzyme F430 biosynthesis, sirohydrochlorin => coenzyme F430 (M00836)
* Molybdenum cofactor biosynthesis, GTP => molybdenum cofactor (M00880)
* Pyridoxal phosphate biosynthesis, R5P + glyceraldehyde-3P + glutamine => pyridoxal-P (M00916)
* Thiamine biosynthesis, archaea, AIR (+ NAD+) => TMP/TPP (M00896)
